Path2Models BMID000000142030: Streptomycin biosynthesis
Organism: Prochlorococcus marinus (strain MIT 9515)
6 reactions and 8 genes.
The model assigns no subsystems; reactions are grouped by the KEGG pathway of their KEGG reaction, so a group may be only a fragment of its pathway. Arrows are two-way because the pipeline did not curate directions.

reaction | equation | compartment | EC | gene rule | PMID
ATP:D-glucose 6-phosphotransferase | H(+) + beta-D-glucose 6-phosphate(2-) + ADP <-> ATP + D-glucopyranose | intracellular | 2.7.1.1, 2.7.1.2 | P9515_RS03285 | -
1D-myo-Inositol 3-phosphate phosphohydrolase | H2O + 1D-myo-inositol 3-phosphate(2-) <-> myo-inositol + phosphate | intracellular | 3.1.3.25 | P9515_RS00525 or P9515_RS04780 | -
dTDP-4-dehydro-6-deoxy-D-glucose 3,5-epimerase | dTDP-4-dehydro-6-deoxy-L-mannose(2-) <-> dTDP-4-dehydro-6-deoxy-alpha-D-glucose | intracellular | 5.1.3.13 | rfbC | -
dTDPglucose 4,6-hydro-lyase | H2O + dTDP-4-dehydro-6-deoxy-alpha-D-glucose <-> dTDP-alpha-D-glucose | intracellular | 4.2.1.46 | rfbB or P9515_RS06855 | -
dTTP:alpha-D-glucose-1-phosphate thymidylyltransferase | H(+) + diphosphate(3-) + dTDP-alpha-D-glucose <-> H(+) + dTTP(3-) + alpha-D-glucose 1-phosphate(2-) | intracellular | 2.7.7.24, 2.7.7.33 | rfbA | -
alpha-D-Glucose 1-phosphate 1,6-phosphomutase | beta-D-glucose 6-phosphate(2-) <-> alpha-D-glucose 1-phosphate(2-) | intracellular | 5.4.2.2, 5.4.2.5 | P9515_RS00420 | -

Genes: P9515_RS03285, P9515_RS00525, P9515_RS04780, rfbC, rfbB, P9515_RS06855, rfbA, P9515_RS00420